Porphyrin and chlorophyll metabolism in Staphylococcus pseudintermedius (strain HKU10-03)
Subsystem of Path2Models BMID000000140548, a genome-scale metabolic model of Staphylococcus pseudintermedius (strain HKU10-03). It holds 20 reactions and 29 genes.
The model assigns no subsystems; reactions are grouped by the KEGG pathway of their KEGG reaction, so a group may be only a fragment of its pathway. Arrows are two-way because the pipeline did not curate directions.

1. succinyl-CoA:glycine C-succinyltransferase (decarboxylating), EC 2.3.1.37
   H(+) + glycine + succinyl-CoA(5-) <=> CoA + CO(2) + 5-aminolevulinate  (intracellular)
   Genes: SPSINT_2227
   KEGG R00830

2. 5-aminolevulinate hydro-lyase (adding 5-aminolevulinate and cyclizing; porphobilinogen-forming), EC 4.2.1.24
   H(+) + 2 H2O + porphobilinogen(1-) <=> 2 5-aminolevulinate  (intracellular)
   Genes: SPSINT_1424 or MetaCyc_GH0P_1449_MONOMER
   KEGG R00036

3. (S)-4-Amino-5-oxopentanoate 4,5-aminomutase, EC 5.4.3.8
   5-aminolevulinate <=> (S)-4-amino-5-oxopentanoic acid zwitterion  (intracellular)
   Genes: SPSINT_1423 or SPSINT_1613 or MetaCyc_GH0P_1448_MONOMER or MetaCyc_GH0P_1676_MONOMER
   KEGG R02272

4. L-glutamate-semialdehyde: NADP+ oxidoreductase(L-glutamyl-tRNA(Glu)-forming), EC 1.2.1.70
   H(+) + NADPH + L-glutamyl-tRNA(Glu) <=> (S)-4-amino-5-oxopentanoic acid zwitterion + NADP(+) + tRNA(Glu)  (intracellular)
   Genes: SPSINT_1428 or MetaCyc_GH0P_1453_MONOMER
   KEGG R04109

5. L-glutamate:tRNA(Glu) ligase (AMP-forming), EC 6.1.1.17, 6.1.1.24
   ATP + L-glutamate + tRNA(Glu) <=> diphosphate(3-) + AMP + L-glutamyl-tRNA(Glu)  (intracellular)
   Genes: SPSINT_0202 or MetaCyc_GH0P_222_MONOMER
   KEGG R05578

6. protoheme IX farnesyltransferase, EC 2.5.1.-
   H2O + heme b + Farnesyl diphosphate <=> diphosphate(3-) + ferroheme o  (intracellular)
   Genes: SPSINT_0825
   KEGG R07411

7. R07412
   ferroheme o <=> heme a  (intracellular)
   Genes: SPSINT_0824
   KEGG R07412

8. coproporphyrinogen-III:S-adenosyl-L-methionine oxidoreductase(decarboxylating), EC 1.3.99.22
   2 CO(2) + 2 5'-deoxyadenosine + protoporphyrinogen(2-) + 2 L-methionine zwitterion <=> 2 S-adenosyl-L-methionine + coproporphyrinogen III(4-)  (intracellular)
   Genes: SPSINT_1352 or MetaCyc_GH0P_1377_MONOMER
   KEGG R06895

9. S-adenosyl-L-methionine:uroporphyrin-III C-methyltransferase, EC 2.1.1.107
   H(+) + 2 S-adenosyl-L-homocysteine + dihydrosirohydrochlorin <=> 2 S-adenosyl-L-methionine + uroporphyrinogen III(8-)  (intracellular)
   Genes: SPSINT_2071
   KEGG R03194

10. Uroporphyrinogen-III carboxy-lyase, EC 4.1.1.37
   4 H(+) + uroporphyrinogen III(8-) <=> 4 CO(2) + coproporphyrinogen III(4-)  (intracellular)
   Genes: SPSINT_1576 or MetaCyc_GH0P_1610_MONOMER
   KEGG R03197

11. Uroporphyrinogen I carboxy-lyase, EC 4.1.1.37
   4 H(+) + uroporphyrinogen I <=> 4 CO(2) + coproporphyrinogen I  (intracellular)
   Genes: SPSINT_1576 or MetaCyc_GH0P_1610_MONOMER
   KEGG R04972

12. Coproporphyrinogen:oxygen oxidoreductase(decarboxylating), EC 1.3.3.3
   2 H(+) + dioxygen + coproporphyrinogen III(4-) <=> 2 CO(2) + 2 H2O + protoporphyrinogen(2-)  (intracellular)
   Genes: SPSINT_1352
   KEGG R03220

13. protoporphyrinogen-IX:oxygen oxidoreductase, EC 1.3.3.4
   3 hydrogen peroxide + Protoporphyrin <=> protoporphyrinogen(2-) + 3 dioxygen  (intracellular)
   Genes: SPSINT_1574 or MetaCyc_GH0P_1608_MONOMER
   KEGG R03222

14. Fe(II):oxygen oxidoreductase, EC 1.16.3.1
   4 H(+) + 4 Fe(2+) + dioxygen <=> 4 Fe(3+) + 2 H2O  (intracellular)
   Genes: SPSINT_1644 or MetaCyc_GH0P_885_MONOMER or MetaCyc_GH0P_2396_MONOMER
   KEGG R00078

15. protoporphyrinogen IX:menaquinone oxidoreductase, EC 1.3.5.3
   Protoporphyrin + 3 Menaquinol <=> protoporphyrinogen(2-) + 3 Menaquinone  (intracellular)
   Genes: SPSINT_1574
   KEGG R09489

16. Hydroxymethylbilane hydro-lyase(cyclizing), EC 4.2.1.75
   H2O + uroporphyrinogen III(8-) <=> preuroporphyrinogen(8-)  (intracellular)
   Genes: SPSINT_1425
   KEGG R03165

17. porphobilinogen:(4-[2-carboxyethyl]-3-[carboxymethyl]pyrrol-2-yl)methyltransferase (hydrolysing), EC 2.5.1.61, 4.2.1.24, 4.3.1.8
   H2O + 4 porphobilinogen(1-) <=> 4 NH4(+) + preuroporphyrinogen(8-)  (intracellular)
   Genes: SPSINT_1426
   KEGG R00084

18. protoheme ferro-lyase (protoporphyrin-forming), EC 4.99.1.1
   2 H(+) + heme b <=> Fe(2+) + Protoporphyrin  (intracellular)
   Genes: SPSINT_1575 or MetaCyc_GH0P_1609_MONOMER
   KEGG R00310

19. S-Adenosyl-L-methionine:uroporphyrin-III C-methyltransferase, EC 4.99.1.4
   H(+) + 2 H(+) + siroheme <=> Fe(2+) + sirohydrochlorin  (intracellular)
   Genes: SPSINT_2074 or MetaCyc_GH0P_2152_MONOMER
   KEGG R02864

20. S-Adenosyl-L-methionine:uroporphyrin-III C-methyltransferase, EC 1.3.1.76, 2.1.1.107
   H(+) + NADH(2-) + sirohydrochlorin <=> NAD(+) + dihydrosirohydrochlorin  (intracellular)
   Genes: SPSINT_2074
   KEGG R03947